17485 (SBRG/Pseudomonas_putida_GEMs): Transport, Outer Membrane Porin
Organism: an organism or community that the file does not name
157 reactions and 23 genes.
The model file names no subsystems; reactions are grouped by the subsystem or pathway that their identifiers have in BiGG, VMH, KEGG or MetaCyc, so a group may be only a fragment of its pathway.

- Meso-2,6-Diaminoheptanedioate [extracellular space] <-> Meso-2,6-Diaminoheptanedioate [compartment p]. meso 2 6 Diaminoheptanedioate transport via diffusion extracellular to periplasm, no gene assigned.
- 4-Aminobutanoate [extracellular space] <-> 4-Aminobutanoate [compartment p]. 4 aminobutyrate transport via diffusion extracellular to periplasm, no gene assigned.
- Acetoacetate [extracellular space] -> Acetoacetate [compartment p]. acetoacetate transport via diffusion extracellular to periplasm, no gene assigned. Closed in the default model.
- Acetaldehyde [extracellular space] <-> Acetaldehyde [compartment p]. acetaldehyde transport via diffusion extracellular to periplasm, no gene assigned.
- Cis-Aconitate [extracellular space] <-> Cis-Aconitate [compartment p]. cis aconitate transport external, encoded by PP_1419 or PP_2058.
- O-Acetyl-L-serine [extracellular space] <-> O-Acetyl-L-serine [compartment p]. O Acetyl L serine transport via diffusion extracellular to periplasm, no gene assigned.
- Acetate [extracellular space] <-> Acetate [compartment p]. Acetate transport via diffusion extracellular to periplasm, no gene assigned.
- Adenine [extracellular space] <-> Adenine [compartment p]. adenine transport via diffusion extracellular to periplasm, no gene assigned.
- Agmatine [extracellular space] <-> Agmatine [compartment p]. agmatine transport via diffusion extracellular to periplasm, no gene assigned.
- 2-Oxoglutarate [extracellular space] <-> 2-Oxoglutarate [compartment p]. alpha ketoglutarate transport via diffusion extracellular to periplasm, no gene assigned.
- D-Alanyl-D-alanine [extracellular space] <-> D-Alanyl-D-alanine [compartment p]. D alanyl D alanine DalaDala transport via diffusion extracellular to periplasm, encoded by PP_0883.
- L-Alanine [extracellular space] <-> L-Alanine [compartment p]. L alanine transport via diffusion extracellular to periplasm, no gene assigned.
- Allantoin [extracellular space] <-> Allantoin [compartment p]. allantoin transport via diffusion extracellular to periplasm, no gene assigned.
- L-Arginine [extracellular space] <-> L-Arginine [compartment p]. L arginine transport via diffusion extracellular to periplasm, encoded by PP_1206.
- L-Asparagine [extracellular space] <-> L-Asparagine [compartment p]. L asparagine transport via diffusion extracellular to periplasm, no gene assigned.
- Arsenite [extracellular space] <-> Arsenite [compartment p]. arsenite transport via diffusion extracellular to periplasm, no gene assigned.
- L-Aspartate [extracellular space] <-> L-Aspartate [compartment p]. L aspartate transport via diffusion extracellular to periplasm, no gene assigned.
- Beta-Alanine [extracellular space] <-> Beta-Alanine [compartment p]. beta alanine transport via diffusion extracellular to periplasm, no gene assigned.
- Biotin [extracellular space] <-> Biotin [compartment p]. Biotin transport via diffusion extracellular to periplasm, no gene assigned.
- Butanesulfonate [extracellular space] <-> Butanesulfonate [compartment p]. butanesulfonate transport via diffusion extracellular to periplasm, encoded by PP_0234.
- Calcium [extracellular space] <-> Calcium [compartment p]. calcium Ca2 transport via diffusion extracellular to periplasm (EC 3.6.3.8), no gene assigned.
- Cadmium [extracellular space] <-> Cadmium [compartment p]. cadmium Cd2 transport via diffusion extracellular to periplasm, no gene assigned.
- Cys Gly [extracellular space] <-> Cys Gly [compartment p]. L Cysteinylglycine transport via diffusion extracellular to periplasm, encoded by PP_0883.
- Choline [extracellular space] <-> Choline [compartment p]. choline transport via diffusion extracellular to periplasm, no gene assigned.
- Citrate [extracellular space] <-> Citrate [compartment p]. citrate transport via diffusion extracellular to periplasm, encoded by PP_1419 or PP_2058.
- Chloride [extracellular space] <-> Chloride [compartment p]. chloride Cl 1 transport via diffusion extracellular to periplasm, no gene assigned.
- Chloramphenicol [extracellular space] <-> Chloramphenicol [compartment p]. Chloramphenicol transport via diffusion extracellular to periplasm, no gene assigned.
- CO2 [extracellular space] <-> CO2 [compartment p]. CO2 transport via diffusion extracellular to periplasm, encoded by PP_s0001.
- Co2+ [extracellular space] <-> Co2+ [compartment p]. cobalt Co2 transport via diffusion extracellular to periplasm, no gene assigned.
- L-Carnitine [extracellular space] <-> L-Carnitine [compartment p]. L carnitine transport via diffusion extracellular to periplasm, no gene assigned.
- Cytosine [extracellular space] <-> Cytosine [compartment p]. cytosine transport via diffusion extracellular to periplasm, no gene assigned.
- Copper [extracellular space] <-> Copper [compartment p]. copper Cu2 transport via diffusion extracellular to periplasm, no gene assigned.
- Cu+ [extracellular space] <-> Cu+ [compartment p]. copper Cu1 transport via diffusion extracellular to periplasm, no gene assigned.
- Hydrogen cyanide [extracellular space] <-> Hydrogen cyanide [compartment p]. Cyanide transport via diffusion extracellular to periplasm, no gene assigned.
- D-Cysteine [extracellular space] <-> D-Cysteine [compartment p]. D cysteine transport via diffusion extracellular to periplasm, no gene assigned.
- L-Cysteine [extracellular space] <-> L-Cysteine [compartment p]. L cysteine transport via diffusion extracellular to periplasm, no gene assigned.
- D-Alanine [extracellular space] <-> D-Alanine [compartment p]. D Alanine transport via diffusion extracellular to periplasm, no gene assigned.
- 1,5-Diaminopentane [extracellular space] <-> 1,5-Diaminopentane [compartment p]. 1 5 Diaminopentane transport via diffusion extracellular to periplasm, no gene assigned.
- Decanoate (n-C10:0) [extracellular space] <-> Decanoate (n-C10:0) [compartment p]. Decanoate transport via diffusion extracellular to periplasm, encoded by PP_1689.
- Dopamine [extracellular space] <-> Dopamine [compartment p]. dopamine transport via diffusion extracellular to periplasm, no gene assigned.
- D-Serine [extracellular space] <-> D-Serine [compartment p]. D serine transport via diffusion extracellular to periplasm, no gene assigned.
- D-Lactate [extracellular space] <-> D-Lactate [compartment p]. D lactate transport via diffusion extracellular to periplasm, no gene assigned.
- Ethanolamine [extracellular space] <-> Ethanolamine [compartment p]. ethanolamine transport via diffusion extracellular, no gene assigned.
- Ethanesulfonate [extracellular space] <-> Ethanesulfonate [compartment p]. ethanesulfonate transport via diffusion extracellular to periplasm, encoded by PP_0234.
- Ethanol [extracellular space] <-> Ethanol [compartment p]. ethanol transport via diffusion extracellular to periplasm, no gene assigned.
- Formaldehyde [extracellular space] <-> Formaldehyde [compartment p]. formaldehyde transport via diffusion extracellular to periplasm, no gene assigned.
- Fe2+ [extracellular space] <-> Fe2+ [compartment p]. iron II transport via diffusion extracellular to periplasm, no gene assigned.
- Formate [extracellular space] <-> Formate [compartment p]. formate transport via diffusion extracellular to periplasm, no gene assigned.
- D-Fructose [extracellular space] <-> D-Fructose [compartment p]. D fructose transport via diffusion extracellular to periplasm, encoded by PP_1019 or PP_1445.
- Fumarate [extracellular space] <-> Fumarate [compartment p]. Fumarate transport via diffusion extracellular to periplasm, no gene assigned.
- D-Galactarate [extracellular space] <-> D-Galactarate [compartment p]. D galactarte transport via diffusion extracellular to periplasm, no gene assigned.
- D-Galacturonate [extracellular space] <-> D-Galacturonate [compartment p]. D galacturonate transport via diffusion extracellular to periplasm, encoded by PP_1173.
- D-Gluconate [extracellular space] <-> D-Gluconate [compartment p]. D gluconate transport via diffusion extracellular to periplasm, encoded by PP_1173.
- D-Glucarate [extracellular space] <-> D-Glucarate [compartment p]. D glucarate transport via diffusion extracellular to periplasm, no gene assigned.
- D-Glucuronate [extracellular space] <-> D-Glucuronate [compartment p]. D glucuronat transport via diffusion extracellular to periplasm, encoded by PP_1173.
- D-Glucose [extracellular space] <-> D-Glucose [compartment p]. glucose transport via diffusion extracellular to periplasm, encoded by PP_1019 or PP_1445.
- L-Glutamine [extracellular space] <-> L-Glutamine [compartment p]. L glutamine transport via diffusion extracellular to periplasm, encoded by PP_0883.
- L-Glutamate [extracellular space] <-> L-Glutamate [compartment p]. L glutamate transport via diffusion extracellular to periplasm, encoded by PP_0883.
- D-Glyceraldehyde [extracellular space] <-> D-Glyceraldehyde [compartment p]. Glyceraldehyde transport via diffusion extracellular to periplasm, no gene assigned.
- Glycine betaine [extracellular space] <-> Glycine betaine [compartment p]. Glycine betaine transport via diffusion extracellular to periplasm, no gene assigned.
- (R)-Glycerate [extracellular space] <-> (R)-Glycerate [compartment p]. D glycerate transport via diffusion extracellular to periplasm, no gene assigned.
- Glycolate [extracellular space] -> Glycolate [compartment p]. glycolate transport via diffusion extracellular to periplasm, no gene assigned. Closed in the default model.
- Glycerol [extracellular space] <-> Glycerol [compartment p]. glycerol transport via diffusion extracellular to periplasm, encoded by PP_1019 or PP_1445.
- Glycine [extracellular space] <-> Glycine [compartment p]. Glycine transport via diffusion extracellular to periplasm, encoded by PP_0883.
- Hydrogen peroxide [extracellular space] <-> Hydrogen peroxide [compartment p]. hydrogen peroxide transport via diffusion external, encoded by PP_s0001.
- H2O [extracellular space] <-> H2O [compartment p]. H2O transport via diffusion extracellular to periplasm, encoded by PP_s0001.
- Hydrogen sulfide [extracellular space] <-> Hydrogen sulfide [compartment p]. h2s transport via diffusion extracellular to periplasm, no gene assigned.
- Mercury charged 2 [extracellular space] <-> Mercury charged 2 [compartment p]. mercury Hg2 transport via diffusion extracellular to periplasm, no gene assigned.
- L-Histidine [extracellular space] <-> L-Histidine [compartment p]. L histidine transport via diffusion extracellular to periplasm, encoded by PP_0799.
- L-Homoserine [extracellular space] -> L-Homoserine [compartment p]. L homoserine transport via diffusion extracellular to periplasm, no gene assigned. Closed in the default model.
- Hexanoate (n-C6:0) [extracellular space] -> Hexanoate (n-C6:0) [compartment p]. Hexanoate transport via diffusion extracellular to periplasm, encoded by PP_1689.
- Hypoxanthine [extracellular space] <-> Hypoxanthine [compartment p]. Hypoxanthine transport via diffusion extracellular to periplasm, no gene assigned.
- H+ [extracellular space] <-> H+ [compartment p]. proton transport via diffusion extracellular to periplasm, no gene assigned.
- Isocitrate [extracellular space] <-> Isocitrate [compartment p]. isocitrate transport external, encoded by PP_1419 or PP_2058.
- L-Isoleucine [extracellular space] <-> L-Isoleucine [compartment p]. L isoleucine transport via diffusion extracellular to periplasm, no gene assigned.
- Indole [extracellular space] <-> Indole [compartment p]. Indole transport via diffusion extracellular to periplasm, no gene assigned.
- Isethionic acid [extracellular space] <-> Isethionic acid [compartment p]. isethionate transport via diffusion extracellular to periplasm, encoded by PP_0234.
- Potassium [extracellular space] <-> Potassium [compartment p]. potassium transport via diffusion extracellular to periplasm, no gene assigned.
- L-alanine-L-glutamate [extracellular space] <-> L-alanine-L-glutamate [compartment p]. L alanyl L glutamate transport via diffusion extracellular to periplasm, encoded by PP_0883.
- L-Leucine [extracellular space] <-> L-Leucine [compartment p]. L leucine transport via diffusion extracellular to periplasm, no gene assigned.
- L-Lysine [extracellular space] <-> L-Lysine [compartment p]. L lysine transport via diffusion extracellular to periplasm, encoded by PP_1206.
- L-Lactate [extracellular space] <-> L-Lactate [compartment p]. L lactate transport via diffusion extracellular to periplasm, no gene assigned.
- D-Malate [extracellular space] <-> D-Malate [compartment p]. D Malate transport via diffusion extracellular to periplasm, no gene assigned.
- L-Malate [extracellular space] <-> L-Malate [compartment p]. Malate transport via diffusion extracellular to periplasm, no gene assigned.
- D-Mannose [extracellular space] <-> D-Mannose [compartment p]. D mannose transport via diffusion extracellular to periplasm, no gene assigned.
- Methanol [extracellular space] <-> Methanol [compartment p]. Methanol transport via diffusion extracellular to periplasm, encoded by PP_s0001.
- L-Methionine [extracellular space] <-> L-Methionine [compartment p]. L methionine transport via diffusion extracellular to periplasm, no gene assigned.
- Magnesium [extracellular space] <-> Magnesium [compartment p]. magnesium Mg2 transport via diffusion extracellular to periplasm, no gene assigned.
- S-Methyl-L-methionine [extracellular space] <-> S-Methyl-L-methionine [compartment p]. S methyl L methionine transport via diffusion extracellular to periplasm, no gene assigned.
- Manganese [extracellular space] <-> Manganese [compartment p]. Manganese Mn2 transport via diffusion extracellular to periplasm, no gene assigned.
- Molybdate [extracellular space] <-> Molybdate [compartment p]. molybdate transport via diffusion extracellular to periplasm, no gene assigned.
- Methanesulfonate [extracellular space] <-> Methanesulfonate [compartment p]. methanesulfonate transport via diffusion extracellular to periplasm, encoded by PP_0234.
- Nicotinate [extracellular space] <-> Nicotinate [compartment p]. Nicotinic acid transport via diffusion extracellular to periplasm, encoded by PP_3939.
- Sodium [extracellular space] <-> Sodium [compartment p]. sodium transport via diffusion extracellular to periplasm, no gene assigned.
- Ammonium [extracellular space] <-> Ammonium [compartment p]. ammonia transport via diffusion extracellular to periplasm, no gene assigned.
- Nickel [extracellular space] <-> Nickel [compartment p]. nickel transport via diffusion extracellular to periplasm, no gene assigned.
- Nitrite [extracellular space] <-> Nitrite [compartment p]. nitrite transport via diffusion extracellular to periplasm, no gene assigned.
- Nitrate [extracellular space] <-> Nitrate [compartment p]. nitrate transport via diffusion extracellular to periplasm, no gene assigned.
- Nitric oxide [extracellular space] <-> Nitric oxide [compartment p]. nitric oxide transport via diffusion extracellular to periplasm, no gene assigned.
- O2 [extracellular space] <-> O2 [compartment p]. oxygen transport via diffusion extracellular to periplasm, encoded by PP_s0001.
- Oxaloacetate [extracellular space] <-> Oxaloacetate [compartment p]. oxaloacetate transport extracellular (EC 5.3.2.2), no gene assigned.
- Octanoate (n-C8:0) [extracellular space] -> Octanoate (n-C8:0) [compartment p]. Octanoate transport via diffusion extracellular to periplasm, encoded by PP_1689.
- Ornithine [extracellular space] <-> Ornithine [compartment p]. ornithine transport via diffusion extracellular to periplasm, no gene assigned.
- Orotate [extracellular space] <-> Orotate [compartment p]. Orotate transport via diffusion extracellular to periplasm, no gene assigned.
- Phenylacetaldehyde [extracellular space] <-> Phenylacetaldehyde [compartment p]. phenethylacetaldehyde transport via diffusion extracellular to periplasm, no gene assigned.
- Phenethylamine [extracellular space] <-> Phenethylamine [compartment p]. phenethylamine transport via diffusion extracellular to periplasm, no gene assigned.
- L-Phenylalanine [extracellular space] <-> L-Phenylalanine [compartment p]. L phenylalanine transport via diffusion extracellular to periplasm, no gene assigned.
- Phosphate [extracellular space] <-> Phosphate [compartment p]. phosphate transport via diffusion extracellular to periplasm, encoded by PP_0037.
- (R)-Pantothenate [extracellular space] <-> (R)-Pantothenate [compartment p]. Pantothenate transport via diffusion extracellular to periplasm, no gene assigned.
- Propionate (n-C3:0) [extracellular space] <-> Propionate (n-C3:0) [compartment p]. propionate transport via diffusion, no gene assigned.
- L-Prolinylglycine [extracellular space] <-> L-Prolinylglycine [compartment p]. L Prolinylglycine transport via diffusion extracellular to periplasm, encoded by PP_0883.
- Putrescine [extracellular space] <-> Putrescine [compartment p]. putrescine transport via diffusion extracellular to periplasm, no gene assigned.
- Pyridoxamine [extracellular space] <-> Pyridoxamine [compartment p]. pyridoxamine transport via diffusion extracellular, no gene assigned.
- Pyruvate [extracellular space] -> Pyruvate [compartment p]. pyruvate transport via diffusion extracellular to periplasm, no gene assigned. Closed in the default model.
- D-Ribose [extracellular space] <-> D-Ribose [compartment p]. ribose transport via diffusion extracellular to periplasm, no gene assigned.
- Selenate [extracellular space] <-> Selenate [compartment p]. selenate transport via diffusion extracellular to periplasm, no gene assigned.
- L-Serine [extracellular space] <-> L-Serine [compartment p]. L serine transport via diffusion extracellular to periplasm, no gene assigned.
- Shikimate [extracellular space] <-> Shikimate [compartment p]. shikimate transport via diffusion extracellular to periplasm, no gene assigned.
- Sulfur dioxide [extracellular space] <-> Sulfur dioxide [compartment p]. SO2 transport via diffusion extracellular to periplasm, no gene assigned.
- Sulfite [extracellular space] <-> Sulfite [compartment p]. sulfite transport via diffusion extracellular to periplasm, no gene assigned.
- Sulfate [extracellular space] <-> Sulfate [compartment p]. sulfate transport via diffusion extracellular to periplasm, no gene assigned.
- Spermidine [extracellular space] <-> Spermidine [compartment p]. spermidine transport via diffusion extracellular to periplasm, no gene assigned.
- Succinate [extracellular space] <-> Succinate [compartment p]. succinate transport via diffusion extracellular to periplasm, no gene assigned.
- Sulfoacetate [extracellular space] <-> Sulfoacetate [compartment p]. sulfoaceate transport via diffusion extracellular to periplasm, encoded by PP_0234.
- Taurine [extracellular space] <-> Taurine [compartment p]. taurine transport via diffusion extracellular to periplasm, encoded by PP_0234.
- Thiocyanate [extracellular space] <-> Thiocyanate [compartment p]. Thiocyanate transport via diffusion extracellular to periplasm, no gene assigned.
- L-Threonine [extracellular space] -> L-Threonine [compartment p]. L threonine transport via diffusion extracellular to periplasm, no gene assigned. Closed in the default model.
- Thymine [extracellular space] <-> Thymine [compartment p]. thymine transport via diffusion extracellular to periplasm, no gene assigned.
- L-Tryptophan [extracellular space] <-> L-Tryptophan [compartment p]. L tryptophan transport via diffusion extracellular to periplasm, no gene assigned.
- Thiosulfate [extracellular space] <-> Thiosulfate [compartment p]. thiosulfate transport via diffusion extracellular to periplasm, no gene assigned.
- Tetracycline [extracellular space] <-> Tetracycline [compartment p]. Tetracycline transport via diffusion extracellular to periplasm, no gene assigned.
- Tungstate [extracellular space] <-> Tungstate [compartment p]. tungstate transport via diffusion extracellular to periplasm, no gene assigned.
- L-Tyrosine [extracellular space] <-> L-Tyrosine [compartment p]. L tyrosine transport via diffusion extracellular to periplasm, encoded by PP_3630.
- Uracil [extracellular space] <-> Uracil [compartment p]. uracil transport via diffusion extracellular to periplasm, no gene assigned.
- Urea [extracellular space] <-> Urea [compartment p]. Urea transport via diffusion extracellular to periplasm, no gene assigned.
- L-Valine [extracellular space] <-> L-Valine [compartment p]. L valine transport via diffusion extracellular to periplasm, no gene assigned.
- Xanthine [extracellular space] <-> Xanthine [compartment p]. xanthine transport via diffusion extracellular to periplasm, no gene assigned.
- Zinc [extracellular space] <-> Zinc [compartment p]. zinc Zn2 transport via diffusion extracellular to periplasm, no gene assigned.
- D-Tagatose [extracellular space] -> D-Tagatose [compartment p]. D Tagatose transport via diffusion extracellular to periplasm, encoded by PhoE [STM0320] or OmpF [STM0999] or OmpN [STM1473] or OmpC [STM2267]. Closed in the default model.
- (R)-Propane-1,2-diol [extracellular space] <-> (R)-Propane-1,2-diol [compartment p]. (R)-Propane-1,2-diol transport via diffusion (extracellular to periplasm), encoded by phoE [b0241] or ompF [b0929] or ompN [b1377] or ompC [b2215].
- N-Acetyl-D-glucosamine [extracellular space] -> N-Acetyl-D-glucosamine [compartment p]. N-Acetyl-D-glucosamine transport via diffusion (extracellular to periplasm), encoded by phoE [b0241] or ompF [b0929] or ompN [b1377] or ompC [b2215]. Closed in the default model.
- N-Acetyl-D-mannosamine [extracellular space] -> N-Acetyl-D-mannosamine [compartment p]. N-acetyl-D-mannosamine transport via diffusion (extracellular to periplasm), encoded by ompC [b2215] or phoE [b0241] or ompF [b0929] or ompN [b1377]. Closed in the default model.
- D-Allose [extracellular space] -> D-Allose [compartment p]. Allose transport via diffusion (extracellular to periplasm), encoded by ompF [b0929] or phoE [b0241] or ompN [b1377] or ompC [b2215]. Closed in the default model.
- Butyrate (n-C4:0) [extracellular space] <-> Butyrate (n-C4:0) [compartment p]. Butyrate transport via diffusion (extracellular to periplasm), encoded by phoE [b0241] or ompF [b0929] or ompN [b1377] or ompC [b2215].
- Dihydroxyacetone [extracellular space] <-> Dihydroxyacetone [compartment p]. Dihydroxyacetone transport via diffusion (extracellular to periplasm), encoded by phoE [b0241] or ompF [b0929] or ompN [b1377] or ompC [b2215].
- L-Fucose [extracellular space] <-> L-Fucose [compartment p]. L-fucose transport via diffusion (extracellular to periplasm), encoded by phoE [b0241] or ompF [b0929] or ompN [b1377] or ompC [b2215].
- D-Galactose [extracellular space] <-> D-Galactose [compartment p]. D-galactose transport via diffusion (extracellular to periplasm), encoded by phoE [b0241] or ompF [b0929] or ompN [b1377] or ompC [b2215].
- Galactitol [extracellular space] -> Galactitol [compartment p]. Galactitol transport via diffusion (extracellular to periplasm), encoded by phoE [b0241] or ompF [b0929] or ompN [b1377] or ompC [b2215]. Closed in the default model.
- D-Glucosamine [extracellular space] -> D-Glucosamine [compartment p]. D-glucosamine transport via diffusion (extracellular to periplasm), encoded by phoE [b0241] or ompF [b0929] or ompN [b1377] or ompC [b2215]. Closed in the default model.
- Glycerol 3-phosphate [extracellular space] -> Glycerol 3-phosphate [compartment p]. Glycerol-3-phosphate transport via diffusion (extracellular to periplasm), encoded by phoE [b0241] or ompF [b0929] or ompN [b1377] or ompC [b2215]. Closed in the default model.
- L-Lyxose [extracellular space] <-> L-Lyxose [compartment p]. L-Lyxose transport via diffusion (extracellular to periplasm), encoded by phoE [b0241] or ompF [b0929] or ompN [b1377] or ompC [b2215].
- D-Mannitol [extracellular space] -> D-Mannitol [compartment p]. Mannitol transport via diffusion (extracellular to periplasm), encoded by ompN [b1377] or ompC [b2215] or phoE [b0241] or ompF [b0929]. Closed in the default model.
- D-Sorbitol [extracellular space] -> D-Sorbitol [compartment p]. D-sorbitol transport via diffusion (extracellular to periplasm), encoded by phoE [b0241] or ompF [b0929] or ompN [b1377] or ompC [b2215]. Closed in the default model.
- L-tartrate [extracellular space] <-> L-tartrate [compartment p]. Tartrate transport via diffusion (extracellular to periplasm), encoded by phoE [b0241] or ompF [b0929] or ompN [b1377] or ompC [b2215].
- Tyramine [extracellular space] <-> Tyramine [compartment p]. Tyramine transport via diffusion (extracellular to periplasm), encoded by phoE [b0241] or ompF [b0929] or ompN [b1377] or ompC [b2215].
- 4-Hydroxyphenylacetaldehyde [extracellular space] <-> 4-Hydroxyphenylacetaldehyde [compartment p]. 4-hydroxyphenylacetaldehyde transport via diffusion (extracellular to periplasm), encoded by phoE [b0241] or ompF [b0929] or ompN [b1377] or ompC [b2215].
- L-Proline [extracellular space] <-> L-Proline [compartment p]. L proline transport via diffusion extracellular to periplasm, encoded by opdB [PP_5250].